A KEGG organism pathway
Organism: Salmonella enterica subsp. enterica serovar Typhimurium ST4/74 (Prokaryotes > Bacteria > Enterobacteria > Salmonella)
Projected from a reference pathway through KEGG orthologs, so not all of it need apply to this organism.

[Genes]
pcgL (STM474_1612): D-alanyl-D-alanine dipeptidase [K08641; EC 3.4.13.22]
ddl (STM474_0136): D-alanine--D-alanine ligase [K01921; EC 6.3.2.4]
ddl (STM474_0395): D-alanyl-alanine synthetase A [K01921; EC 6.3.2.4]
dadX (STM474_1823): alanine racemase [K01775; EC 5.1.1.1]
alr (STM474_4441): alanine racemase [K01775; EC 5.1.1.1]
murF (STM474_0130): UDP-N-acetylmuramoyl-tripeptide--D-alanyl-D-alanine ligase [K01929; EC 6.3.2.10]
mraY (STM474_0131): phospho-N-acetylmuramoyl-pentapeptide-transferase [K01000; EC 2.7.8.13]
murG (STM474_0134): N-acetylglucosaminyl transferase [K02563; EC 2.4.1.227]

Name of this pathway: Vancomycin resistance - Salmonella enterica subsp. enterica serovar Typhimurium ST4/74
KEGG pathway seb01502
Class: Human Diseases > Drug resistance: antimicrobial
